Vitamin B6 metabolism in Bacteroidales bacterium UBA2716
Subsystem of 1950450.0 (lanl/friendlyNets), a genome-scale metabolic model of Bacteroidales bacterium UBA2716. It holds 9 reactions and 6 genes.
The model file names no subsystems; reactions are grouped by the subsystem or pathway that their identifiers have in BiGG, VMH, KEGG or MetaCyc, so a group may be only a fragment of its pathway.

1. NAD-dependent threonine 4-phosphate dehydrogenase (rxn03951_c0), EC 1.1.1.262
   4-(Phosphonooxy)-threonine + NAD ⇌ 2-Amino-3-oxo-4-phosphonooxybutyrate + NADH + H+  (cytosol)
   Genes: MDA3822424.1

2. 4-phospho-D-erythronate:NAD+ 2-oxidoreductase (rxn02939_c0), EC 1.1.1.290
   4-Phosphoerythronate + NAD ⇌ 2-Oxo-3-hydroxy-4-phosphobutanoate + NADH + H+  (cytosol)
   Genes: MDA3823150.1

3. O-Phospho-4-hydroxy-L-threonine:2-oxoglutarate aminotransferase (rxn03445_c0), EC 2.6.1.52
   2-Oxoglutarate + 4-(Phosphonooxy)-threonine ⇌ L-Glutamate + 2-Oxo-3-hydroxy-4-phosphobutanoate  (cytosol)
   Genes: MDA3823593.1

4. ATP:pyridoxal 5'-phosphotransferase (rxn00124_c0), EC 2.7.1.35
   Pyridoxal + ATP → ADP + Pyridoxal phosphate + H+  (cytosol)
   Genes: MDA3824141.1

5. O-Phospho-4-hydroxy-L-threonine phospho-lyase (adding water) (rxn03446_c0), EC 4.2.3.1
   H2O + 4-(Phosphonooxy)-threonine → 4-Hydroxy-L-threonine + Phosphate  (cytosol)
   Genes: MDA3823918.1

6. ATP:pyridoxine 5'-phosphotransferase (rxn01396_c0), EC 2.7.1.-, 2.7.1.35
   Pyridoxol + ATP → Pyridoxine phosphate + ADP + H+  (cytosol)
   Genes: MDA3824141.1

7. Pyridoxine 5-phosphate:oxygen oxidoreductase (deaminating) (rxn00209_c0), EC 1.4.3.5
   O2 + Pyridoxine phosphate → Pyridoxal phosphate + H2O2  (cytosol)
   Genes: MDA3821860.1

8. ATP:pyridoxal 5'-phosphotransferase (rxn01807_c0), EC 2.7.1.35
   PM + ATP → ADP + H+ + Pyridoxamine phosphate  (cytosol)
   Genes: MDA3824141.1

9. Pyridoxamine-5'-phosphate:oxygen oxidoreductase (deaminating) (rxn00208_c0), EC 1.4.3.5
   Pyridoxamine phosphate + H2O + O2 → Pyridoxal phosphate + NH3 + H2O2  (cytosol)
   Genes: MDA3821860.1